One subsystem of Model Exported from COBRA Toolbox (emilpaulitz/PCM), a genome-scale metabolic model of Arabidopsis thaliana: 6 reactions and 7 genes.

reaction | equation | compartment | EC | gene rule | PMID
Tr_THF | 5,6,7,8-Tetrahydrofolate [cytosol] + THF biosynthesis ex-/import constraint [chloroplast] ⇌ 5,6,7,8-Tetrahydrofolate [chloroplast] | several | - | - | -
Folylpolyglutamate synthase, second glutamate | Adenosine 5-triphosphate + Glutamate + 2 H+, proton + 5,6,7,8-Tetrahydrofolate ⇌ Adenosine 5-diphosphate + Orthophosphate + THF-L-glutamate; Tetrahydropteroyldiglutamate; | chloroplast | 6.3.2.17 | - | -
Folylpolyglutamate synthase, third glutamate | Adenosine 5-triphosphate + Glutamate + THF-L-glutamate; Tetrahydropteroyldiglutamate; ⇌ Adenosine 5-diphosphate + Orthophosphate + Tetrahydropteroyltri-L-glutamate | chloroplast | 6.3.2.17 | - | -
chorismate:L-glutamine aminotransferase; 2.6.1.85 | Glutamine + H+, proton + Chorismate → Glutamate + 4-Amino-4-deoxychorismate | chloroplast | 2.6.1.85 | - | -
4-amino-4-deoxychorismate pyruvate-lyase; 4.1.3.38 | 4-Amino-4-deoxychorismate → Pyruvate + H+, proton + 4-Aminobenzoate; p-ABA | chloroplast | 4.1.3.38 | (AT1G24807 and ASA2 and AT3G55870 and (lcl_NC_015449.3_prot_XP_004251759.1_528 or lcl_NC_015449.3_prot_XP_010313830.1_529)) or ((lcl_NC_015449.3_prot_XP_004251759.1_528 or lcl_NC_015449.3_prot_XP_010313830.1_529) and ASA2 and AT3G55870 and (lcl_NC_015449.3_prot_XP_004251759.1_528 or lcl_NC_015449.3_prot_XP_010313830.1_529)) or (ASB1 and ASA2 and AT3G55870 and (lcl_NC_015449.3_prot_XP_004251759.1_528 or lcl_NC_015449.3_prot_XP_010313830.1_529)) or (AT1G24807 and ASA2 and ASA1 and (lcl_NC_015449.3_prot_XP_004251759.1_528 or lcl_NC_015449.3_prot_XP_010313830.1_529)) or ((lcl_NC_015449.3_prot_XP_004251759.1_528 or lcl_NC_015449.3_prot_XP_010313830.1_529) and ASA2 and ASA1 and (lcl_NC_015449.3_prot_XP_004251759.1_528 or lcl_NC_015449.3_prot_XP_010313830.1_529)) or (ASB1 and ASA2 and ASA1 and (lcl_NC_015449.3_prot_XP_004251759.1_528 or lcl_NC_015449.3_prot_XP_010313830.1_529)) | -
p-ABA transporter, precursor for THF production | 4-Aminobenzoate; p-ABA [chloroplast] → 4-Aminobenzoate; p-ABA [cytosol] + THF biosynthesis ex-/import constraint [chloroplast] | several | - | - | -

Genes: AT1G24807, ASA2, AT3G55870, lcl_NC_015449.3_prot_XP_004251759.1_528, lcl_NC_015449.3_prot_XP_010313830.1_529, ASB1, ASA1

Subsystem: THF biosynthesis